Organism: Saccharomyces cerevisiae
Category: Metabolite Pathway / Metabolic

## Description
The biosynthesis of cardiolipin (CL) begins in the endoplasmic reticulum. Glycerone phosphate interacts with an NADPH resulting in the release of NADP and glycerol 3-phosphate. Glycerol 3-phosphate reacts with glycerol-3-phosphate O-acyltransferase resulting in the release of 1-acyl-sn-glycerol 3-phosphate (lysophosphatidic acid or LysoPA). The resulting compound reacts with an acyl-CoA via lysophosphatidate acyltransferase, resulting in the release of a phosphatidic acid (PA or 1,2-diacyl-sn-glycerol 3-phosphate). Phosphatidic acid is transported to the mitochondrial outer membrane. Once in, it gets transported into the mitochondrial inner membrane. The phosphatidic acid reacts with cytidine triphosphate through a phosphatidate cytidyltransferase resulting in the release of a CDP-diacylglycerol (CDP-DG). The resulting compound reacts with a glycerol 3-phosphate through a CDP-diacylglycerol-glycerol-3-phosphate 3-phosphatidyltransferase resulting in the release of cytidine monophosphate and phosphatidylglycerophosphate (PGP). PGP reacts with phosphatidylglycerophosphatase GEP4 resulting in the release of phosphatidylglycerol (PG). PG reacts with a CDP-DG through a cardiolipin synthase resulting in the release of CL and cytidine monophosphate. Cardiolipin remodelling begins with the removal of an acyl chain to form 1-monolysocardiolipin (1-MLCL) via the lipase Cld1p. This is followed by the enzyme Taz1p transferring an acyl chain from a phospholipid (e.g. phosphatidylcholine) to reform cardiolipin.

## Proteins
Glycerol-3-phosphate O-acyltransferase 2 (GPT2, P36148); Glycerol-3-phosphate O-acyltransferase 1 (SCT1, P32784); acyl-CoA:lyso-phospholipid acyltransferase (ALE1, Q08548); Probable 1-acyl-sn-glycerol-3-phosphate acyltransferase (SLC1, P33333); Lipase 4 (TGL4, P36165); Lysophosphatidic acid:oleoyl-CoA acyltransferase 1 (LOA1, Q06508); Lipase 5 (TGL5, Q12043); CDP-diacylglycerol--glycerol-3-phosphate 3-phosphatidyltransferase (PGS1, P25578); Phosphatidate cytidylyltransferase, mitochondrial (TAM41, P53230); Phosphatidylglycerophosphatase GEP4, mitochondrial (GEP4, P38812); Protein UPS1, mitochondrial (UPS1, Q05776); Mitochondrial distribution and morphology protein 34 (MDM34, P53083); Phosphatidate cytidylyltransferase (CDS1, P38221); Mitochondrial distribution and morphology protein 35 (MDM35, O60200); Maintenance of mitochondrial morphology protein 1 (MMM1, P41800); Mitochondrial distribution and morphology protein 10 (MDM10, P18409); Mitochondrial distribution and morphology protein 12 (MDM12, Q92328); Cardiolipin synthase (CMP-forming) (CRD1, Q07560); lipase Cldp1 (CENPK1137D_3078, N1P9W4); transacylase Taz1p (CENPK1137D_1833, N1NWI7)

## Metabolites
(2E)-Hexadecenoyl-CoA; 1-MLCL(0:0/16:0/16:0/16:0); 1-palmitoylglycerol 3-phosphate; 2-MLCL(16:0/16:0/16:0/0:0); CDP-DG(14:1(11Z)/15:1(11Z)); CDP-DG(15:1(9Z)/22:1(9Z)); CL(14:1(11Z)/15:1(11Z)/15:1(9Z)/22:1(9Z)); Coenzyme A; Cytidine monophosphate; Cytidine triphosphate; Glycerol 3-phosphate; Glycerone phosphate; Hydrogen Ion; NADP; NADPH; PA(14:1(11Z)/15:1(11Z)); PG(16:0/16:0); PGP(16:0/16:0); Palmityl-CoA; Phosphate; Pyrophosphate; Water

## Reactions
1. Hydrogen Ion + Glycerone phosphate + NADPH => NADP + Glycerol 3-phosphate
2. (2E)-Hexadecenoyl-CoA + Glycerol 3-phosphate => Coenzyme A + 1-palmitoylglycerol 3-phosphate; catalysed by Glycerol-3-phosphate O-acyltransferase (GPT2, SCT1)
3. Palmityl-CoA + 1-palmitoylglycerol 3-phosphate => Coenzyme A + PA(14:1(11Z)/15:1(11Z)); catalysed by oleoyl-CoA: lysophosphatidate acyltransferase (LOA1, ALE1, TGL4, SLC1, TGL5)
4. Transport: PA(14:1(11Z)/15:1(11Z)) [Mitochondrial Outer Membrane] => PA(14:1(11Z)/15:1(11Z)) [Inner Membrane]; transporter: Ups1/Mdm35p heterodimer (UPS1, MDM35)
5. Transport: PA(14:1(11Z)/15:1(11Z)) [Endoplasmic Reticulum] => PA(14:1(11Z)/15:1(11Z)) [Mitochondrial Outer Membrane]; transporter: ERMES COMPLEX (MMM1, MDM12, MDM10, MDM34)
6. PA(14:1(11Z)/15:1(11Z)) + Cytidine triphosphate + Hydrogen Ion => CDP-DG(14:1(11Z)/15:1(11Z)) + Pyrophosphate; catalysed by Phosphatidate cytidylyltransferase (CDS1, TAM41); EC 2.7.7.41
7. CDP-DG(14:1(11Z)/15:1(11Z)) + Glycerol 3-phosphate => Cytidine monophosphate + PGP(16:0/16:0) + Hydrogen Ion; catalysed by CDP-diacylglycerol--glycerol-3-phosphate 3-phosphatidyltransferase (PGS1); EC 2.7.8.5
8. Water + PGP(16:0/16:0) => PG(16:0/16:0) + Phosphate; catalysed by Phosphatidylglycerophosphatase GEP4, mitochondrial (GEP4); EC 3.1.3.27
9. PG(16:0/16:0) + CDP-DG(15:1(9Z)/22:1(9Z)) => Cytidine monophosphate + CL(14:1(11Z)/15:1(11Z)/15:1(9Z)/22:1(9Z)) + Hydrogen Ion; catalysed by Cardiolipin synthase (CMP-forming) (CRD1); EC 2.7.8.41
10. CL(14:1(11Z)/15:1(11Z)/15:1(9Z)/22:1(9Z)) => CL(14:1(11Z)/15:1(11Z)/15:1(9Z)/22:1(9Z)) (the change is not specified)
11. CL(14:1(11Z)/15:1(11Z)/15:1(9Z)/22:1(9Z)) => 1-MLCL(0:0/16:0/16:0/16:0); catalysed by lipase Cldp1 (CENPK1137D_3078)
12. 1-MLCL(0:0/16:0/16:0/16:0) => 2-MLCL(16:0/16:0/16:0/0:0)
13. 2-MLCL(16:0/16:0/16:0/0:0) => 2-MLCL(16:0/16:0/16:0/0:0) (the change is not specified)
14. 2-MLCL(16:0/16:0/16:0/0:0) => CL(14:1(11Z)/15:1(11Z)/15:1(9Z)/22:1(9Z)); catalysed by transacylase Taz1p (CENPK1137D_1833)

## References
PMID 8196651, PMID 7961476, PMID 15210723, PMID 7476212, PMID 8789261, PMID 9169874, PMID 11544256, PMID 8196765, PMID 24374639, PMID 7608137, PMID 1332308, PMID 8972579, PMID 8203164

Pathway: Cardiolipin Biosynthesis CL(14:1(11Z)/15:1(11Z)/15:1(9Z)/22:1(9Z)) (SMP0008967, PW009825)